Organism: Homo sapiens
Category: Metabolite Pathway / Metabolic

## Description
A triglyceride (TG, triacylglycerol, TAG, or triacylglyceride) is an ester derived from glycerol and three fatty acids. Triglycerides are the main constituents of body fat in humans and other animals, as well as vegetable fat. They are also present in the blood to enable the bidirectional transference of adipose fat and blood glucose from the liver, and are a major component of human skin oils. (Wikipedia) De novo biosynthesis of triglycerides is also known as the phosphatidic acid pathway, and it is mainly associated with the liver and adipose tissue. All membrane-localized enzymes are coloured dark green in the image. First, dihydroxyacetone phosphate (or glycerone phosphate) from glycolysis is used by the cytosolic enzyme glycerol-3-phosphate dehydrogenase [NAD(+)] to synthesize sn-glycerol 3-phosphate. Second, the mitochondrial outer membrane enzyme glycerol-3-phosphate acyltransferase esterifies an acyl-group to the sn-1 position of sn-glycerol 3-phosphate to form 1-acyl-sn-glycerol 3-phosphate (lysophosphatidic acid or LPA). The next three steps are localized to the endoplasmic reticulum membrane. The enzyme 1-acyl-sn-glycerol-3-phosphate acyltransferase converts LPA into phosphatidic acid (1,2-diacyl-sn-glycerol 3-phosphate) by esterifying an acyl-group to the sn-2 position of the glycerol backbone. Next, magnesium-dependent phosphatidate phosphatase catalyzes the conversion of phosphatidic acid into diacylglycerol. Last, the enzyme diacylglycerol O-acyltransferase synthesizes triacylglycerol from diacylglycerol and a fatty acyl-CoA.

## Reactions and transport
1. NADH + Dihydroxyacetone phosphate + Hydrogen Ion => NAD + Glycerol 3-phosphate; catalyst: Glycerol-3-phosphate dehydrogenase [NAD(+)], cytoplasmic (GPD1)
2. Pentadecanoyl-CoA + Glycerol 3-phosphate => Coenzyme A + LPA(15:0/0:0); catalyst: Glycerol-3-phosphate acyltransferase 1, mitochondrial (GPAM)
3. LPA(15:0/0:0) + Erucoyl-CoA => Coenzyme A + PA(15:0/22:1(13Z)); catalyst: 1-acyl-sn-glycerol-3-phosphate acyltransferase alpha (AGPAT1)
4. PA(15:0/22:1(13Z)) + Water => DG(15:0/22:1(13Z)/0:0) + Phosphate; catalyst: Phosphatidate phosphatase LPIN1 (LPIN1)
5. Docosahexaenoyl-CoA + DG(15:0/22:1(13Z)/0:0) => Coenzyme A + TG(15:0/22:1(13Z)/22:6(4Z,7Z,10Z,13Z,16Z,19Z)); catalyst: Diacylglycerol O-acyltransferase 1 (DGAT1)

## Linked pathways
Glycolysis via Dihydroxyacetone phosphate

## Proteins
Glycerol-3-phosphate acyltransferase 1, mitochondrial (GPAM, Q9HCL2); Glycerol-3-phosphate dehydrogenase [NAD(+)], cytoplasmic (GPD1, P21695); 1-acyl-sn-glycerol-3-phosphate acyltransferase alpha (AGPAT1, Q99943); Diacylglycerol O-acyltransferase 1 (DGAT1, O75907); Phosphatidate phosphatase LPIN1 (LPIN1, Q14693)

## Metabolites
Coenzyme A; DG(15:0/22:1(13Z)/0:0); Dihydroxyacetone phosphate; Docosahexaenoyl-CoA; Erucoyl-CoA; Glycerol 3-phosphate; Hydrogen Ion; LPA(15:0/0:0); NAD; NADH; PA(15:0/22:1(13Z)); Pentadecanoyl-CoA; Phosphate; TG(15:0/22:1(13Z)/22:6(4Z,7Z,10Z,13Z,16Z,19Z)); Water

## References
PMID 18238778, PMID 21873652, PMID 16214399, PMID 8944226, PMID 24549054, PMID 7772607, PMID 14702039, PMID 17974005

Pathway: De Novo Triacylglycerol Biosynthesis TG(15:0/22:1(13Z)/22:6(4Z,7Z,10Z,13Z,16Z,19Z)) (SMP0017277, PW018152)